One subsystem of AGORA2 Cutibacterium acnes HL059PA2, a genome-scale metabolic model of Cutibacterium acnes HL059PA2, version 2.01: 8 reactions and 15 genes.

1. 2-dehydro-3-deoxy-6-phosphogalactonate aldolase, EC 4.1.2.21
   2-Dehydro-3-deoxy-D-galactonate 6-phosphate <=> Glyceraldehyde 3-phosphate + Pyruvate  (cytosol)
   Genes: WP_002517487.1 or HMPREF9590_RS08260

2. 3-Ketolactose galactohydrolase
   3-Ketolactose + H2O <=> 3-Keto-beta-D-galactose + beta D-glucose  (cytosol)
   Genes: WP_002525147.1 or WP_002525148.1 or HMPREF9590_RS00805 or HMPREF9590_RS00275 or HMPREF9590_RS00810

3. b-galactosidase, EC 3.2.1.23
   H2O + Lactose => D-Galactose + D-glucose  (cytosol)
   Genes: (HMPREF9590_RS00810 or HMPREF9590_RS00275 or WP_002525148.1 or HMPREF9590_RS00805 or WP_002525147.1) or (WP_002525148.1 or HMPREF9590_RS00805 or HMPREF9590_RS00810 or HMPREF9590_RS00275 or WP_002525147.1)

4. Galactokinase, EC 2.7.1.6
   ATP + D-Galactose => ADP + D-galactopyranose 1-phosphate + H+  (cytosol)
   Genes: WP_002515823.1 or HMPREF9590_RS09965 or WP_002524531.1 or HMPREF9590_RS06640

5. UDPglucose-Hexose-1-Phosphate Uridylyltransferase, EC 2.7.7.12
   D-galactopyranose 1-phosphate + UDPglucose <=> D-Glucose 1-phosphate + UDP-D-galactose(2-)  (cytosol)

6. UTP-Glucose-1-Phosphate Uridylyltransferase, EC 2.7.7.9
   D-Glucose 1-phosphate + H+ + UTP <=> Diphosphate + UDPglucose  (cytosol)
   Genes: WP_002516708.1 or HMPREF9590_RS09245

7. UDPglucose 4-Epimerase, EC 5.1.3.2
   UDPglucose <=> UDP-D-galactose(2-)  (cytosol)
   Genes: HMPREF9590_RS07275

8. 1,4-Lactone hydroxyacylhydrolase
   1,4-Lactone + H2O <=> 4-Hydroxyacid + H+  (cytosol)
   Genes: WP_002524074.1

Genes: WP_002517487.1, HMPREF9590_RS08260, WP_002515823.1, HMPREF9590_RS09965, WP_002524531.1, HMPREF9590_RS06640, WP_002516708.1, HMPREF9590_RS09245, WP_002525147.1, WP_002525148.1, HMPREF9590_RS00805, HMPREF9590_RS00275, HMPREF9590_RS00810, WP_002524074.1, HMPREF9590_RS07275

Subsystem: Galactose metabolism